386585.154 (emmamglass/ProbioticsAndWomensHealth): Terpenoid backbone biosynthesis
Organism: Escherichia coli O157:H7 str. Sakai
11 reactions and 11 genes.
The model file names no subsystems; reactions are grouped by the subsystem or pathway that their identifiers have in BiGG, VMH, KEGG or MetaCyc, so a group may be only a fragment of its pathway.
Identifiers like eco:b2515 are KEGG genes, often of other species, which seem to stand in for this genome's matching genes.

- 2-C-methyl-D-erythritol2-4-cyclodiphosphate + 2 H+ + 2 Reducedferredoxin ⇌ 1-Hydroxy-2-methyl-2-butenyl 4-diphosphate + H2O + 2 Oxidizedferredoxin in the cytosol. (E)-4-hydroxy-3-methylbut-2-en-1-yl-diphosphate:oxidized ferredoxin (EC 1.17.7.1), encoded by eco:b2515.
- NADH + H+ + 1-Hydroxy-2-methyl-2-butenyl 4-diphosphate → H2O + NAD + DMAPP in the cytosol. (E)-4-hydroxy-3-methylbut-2-en-1-yl diphosphate reductase (EC 1.17.1.2), encoded by eco:b0029 or sth:STH1670.
- Isopentenyldiphosphate ⇌ DMAPP in the cytosol. Isopentenylpyrophosphate Isomerase (EC 5.3.3.2), encoded by fmr:Fuma_04616 or ece:Z4227.
- Isopentenyldiphosphate + DMAPP → PPi + H+ + Geranyldiphosphate in the cytosol. (2E,6E)-farnesyl diphosphate synthetase (EC 2.5.1.1), encoded by ece:Z0524.
- Geranyldiphosphate + Isopentenyldiphosphate → PPi + H+ + Farnesyldiphosphate in the cytosol. (2E,6E)-farnesyl diphosphate synthase (EC 2.5.1.10), encoded by ece:Z0524.
- 5 Isopentenyldiphosphate + Farnesyldiphosphate → 5 PPi + 5 H+ + Farnesylfarnesylgeraniol in the cytosol. (2E,6E)-Farnesyl-Diphosphate:Isopentenyl-Diphosphate Farnesyltranstransferase (Adding 5 Isopentenyl Units) (EC 2.5.1.90), encoded by ece:Z4550.
- NADPH + H+ + 1-Hydroxy-2-methyl-2-butenyl 4-diphosphate → H2O + NADP + Isopentenyldiphosphate in the cytosol. (E)-4-hydroxy-3-methylbut-2-en-1-yl diphosphate reductase (EC 1.17.1.2), encoded by eco:b0029 or sth:STH1670.
- trans,trans,cis-Geranylgeranyl diphosphate + 7 Isopentenyldiphosphate → 7 PPi + 7 H+ + Bactoprenyl diphosphate in the cytosol. Di-Trans,Poly-Cis-Decaprenyl-Diphosphate:Isopentenyl-Diphosphate (EC 2.5.1.31), encoded by esl:O3K_20700.
- CMP + 2-C-methyl-D-erythritol2-4-cyclodiphosphate → 2-phospho-4--cytidine5-diphospho-2-C-methyl-D-erythritol in the cytosol. 2-C-methyl-D-erythritol 2,4-cyclodiphosphate synthase (EC 4.6.1.12), encoded by eco:b2746.
- 4--cytidine5-diphospho-2-C-methyl-D-erythritol + ATP ⇌ ADP + H+ + 2-phospho-4--cytidine5-diphospho-2-C-methyl-D-erythritol in the cytosol. Cdp-Me Kinase (EC 2.7.1.148), encoded by eco:b1208.
- 2-C-methyl-D-erythritol4-phosphate + NADP ⇌ NADPH + H+ + 1-deoxy-D-xylulose5-phosphate in the cytosol. 1-Deoxy-D-xylulose-5-phosphate isomeroreductase (EC 1.1.1.267), encoded by ece:Z0184.